Model Exported from COBRA Toolbox (hongzhonglu/yeast_GEM_multi_omics_analysis): Transport [m, mm]
Organism: Saccharomyces cerevisiae S288C
5 reactions and 3 genes.

- H+ (s_0799) <=> H+ (s_3094) in the cytoplasm. H+ transport, mitochondrion-mitochondrial membrane, no gene assigned.
- glycerol 3-phosphate (s_0770) <=> glycerol 3-phosphate (s_3218) in the cytoplasm. glycerol 3-phosphate transport, mitochondrion-mitochondrial membrane, no gene assigned.
- CTP (s_0541) <=> CTP (s_3093) in the cytoplasm. CTP transport, mitochondrion-mitochondrial membrane, encoded by RIM2.
- phosphate (s_1326) <=> phosphate (s_3228) in the cytoplasm. phosphate transport, mitochondrion-mitochondrial membrane, encoded by PIC2 or MIR1.
- diphosphate (s_0636) <=> diphosphate (s_3095) in the cytoplasm. diphosphate transport, mitochondrion-mitochondrial membrane, no gene assigned.

Genes: RIM2, PIC2, MIR1